poly(ribitol phosphate) wall teichoic acid biosynthesis I (B. subtilis) in Parabacteroides distasonis ATCC 8503
Subsystem of Generated by homology with MetaCyc database (JunGeng/Microbiota-D3), a genome-scale metabolic model of Parabacteroides distasonis ATCC 8503. It holds 3 reactions and 8 genes.

- di-trans,octa-cis-undecaprenyl phosphate + UDP-N-acetyl-alpha-D-glucosamine => N-acetyl-alpha-D-glucosaminyldiphospho-ditrans,octacis-undecaprenol + UMP in the system. undecaprenyl-phosphate N-acetylglucosaminyl 1-phosphate transferase;UDP-N-acetylglucosaminemdashundecaprenyl-phosphate N-acetylglucosaminephosphotransferase (EC 2.7.8.33), encoded by WP_005855113.1 or WP_005856244.1 or WP_009276584.1. Rhea 28091; KEGG R08856.
- D-ribitol 5-phosphate + CTP + H+ => CDP-ribitol + diphosphate in the system. ribitol-5-phosphate cytidylyltransferase;D-ribitol-5-phosphate cytidylyltransferase (EC 2.7.7.40), encoded by WP_005860971.1 or WP_011966413.1 or WP_011966607.1. Rhea 12456; KEGG R02921.
- UDP-N-acetyl-alpha-D-glucosamine <=> UDP-N-acetyl-alpha-D-mannosamine in the system. UDP-N-acetylglucosamine 2-epimerase;UDP-N-acetyl glucosamine 2-epimerase (EC 5.1.3.14), encoded by WP_005855170.1 or WP_011966513.1. Rhea 17216; KEGG R00420.

Genes: WP_005855113.1, WP_005856244.1, WP_009276584.1, WP_005860971.1, WP_011966413.1, WP_011966607.1, WP_005855170.1, WP_011966513.1